One subsystem of 1196191.3 (emmamglass/PATHGENN), a genome-scale metabolic model of Listeria monocytogenes serotype 1/2a str. 10-1321: 35 reactions.
The model file names no subsystems; reactions are grouped by the subsystem or pathway that their identifiers have in BiGG, VMH, KEGG or MetaCyc, so a group may be only a fragment of its pathway.

reaction | equation | compartment | EC | gene rule | PMID
Pantothenate transport via diffusion (extracellular to periplasm) | PAN [extracellular] → PAN [cytosol] | several | - | - | -
Riboflavin permease | Riboflavin [extracellular] → Riboflavin [cytosol] | several | - | - | -
L-methionine transport via diffusion (extracellular to periplasm) | L-Methionine [extracellular] → L-Methionine [cytosol] | several | - | - | -
L-leucine transport via diffusion (extracellular to periplasm) | L-Leucine [extracellular] → L-Leucine [cytosol] | several | - | - | -
L-cysteine transport via diffusion (extracellular to periplasm) | L-Cysteine [extracellular] → L-Cysteine [cytosol] | several | - | - | -
chloride (Cl-1) transport via diffusion (extracellular to periplasm) | Cl- [extracellular] → Cl- [cytosol] | several | - | - | -
L-Leucine Transport In Via Sodium Symport | Na+ [extracellular] + L-Leucine [extracellular] → Na+ [cytosol] + L-Leucine [cytosol] | several | - | - | -
L-histidine transport via diffusion (extracellular to periplasm) | L-Histidine [extracellular] → L-Histidine [cytosol] | several | - | - | -
L-isoleucine transport via diffusion (extracellular to periplasm) | L-Isoleucine [extracellular] → L-Isoleucine [cytosol] | several | - | - | -
tryptophan uptake | L-Tryptophan [extracellular] → L-Tryptophan [cytosol] | several | - | - | -
Trans-Rxnbwi-115362.Ce.Maizeexp.Val_Val | L-Valine [extracellular] → L-Valine [cytosol] | several | - | - | -
Hypoxanthine transport via diffusion (extracellular to periplasm) | HYXN [extracellular] → HYXN [cytosol] | several | - | - | -
Folate Transport (Plasma Membrane) | Folate [extracellular] → Folate [cytosol] | several | - | - | -
magnesium transport in/out via permease (no H+) | Mg [extracellular] → Mg [cytosol] | several | 1.A.35.-.- | - | -
L-lysine transport via diffusion (extracellular to periplasm) | L-Lysine [extracellular] → L-Lysine [cytosol] | several | - | - | -
phosphate transport via diffusion (extracellular to periplasm) | Phosphate [extracellular] → Phosphate [cytosol] | several | - | - | -
Trans-Rxnavi-26433.Ce.Brachyexp.2-Deoxyribose_2-Deoxyribose | Thyminose [extracellular] → Thyminose [cytosol] | several | - | - | -
cobalt (Co+2) transport via diffusion (extracellular to periplasm) | Co2+ [extracellular] → Co2+ [cytosol] | several | - | - | -
Potassium uptake | K+ [extracellular] → K+ [cytosol] | several | 1.A.1.-.- | - | -
manganese transport in via permease (no H+) | Mn2+ [extracellular] → Mn2+ [cytosol] | several | - | - | -
Nicotinamide Transport | Nicotinamide [extracellular] → Nicotinamide [cytosol] | several | - | - | -
- | L-Proline [extracellular] + L-Glutamate [extracellular] → L-Glutamate [cytosol] + L-Proline [cytosol] | several | - | - | -
TRANS-RXN0-240.cp | BIOT [extracellular] → BIOT [cytosol] | several | - | - | -
L-arginine transport via diffusion (extracellular to periplasm) | L-Arginine [extracellular] → L-Arginine [cytosol] | several | - | - | -
calcium (Ca+2) transport via diffusion (extracellular to periplasm) | Ca2+ [extracellular] → Ca2+ [cytosol] | several | - | - | -
L-tyrosine transport via diffusion (extracellular to periplasm) | L-Tyrosine [extracellular] → L-Tyrosine [cytosol] | several | - | - | -
Vitamin B6 Transport (Plasma Membrane) | Pyridoxol [extracellular] → Pyridoxol [cytosol] | several | - | - | -
D-Glucose Transport Via Pep:Pyr Pts | D-Glucose [extracellular] + Phosphoenolpyruvate [cytosol] → Pyruvate [cytosol] + D-glucose-6-phosphate [cytosol] | several | - | - | -
L-serine via sodium symport (periplasm) | L-Serine [extracellular] + Na+ [extracellular] → L-Serine [cytosol] + Na+ [cytosol] | several | - | - | -
Trans-Rxnbwi-115362.Ce.Maizeexp.Asn_Asn | L-Asparagine [extracellular] → L-Asparagine [cytosol] | several | - | - | -
L-glutamine transport via diffusion (extracellular to periplasm) | L-Glutamine [extracellular] → L-Glutamine [cytosol] | several | - | - | -
L-threonine transport via diffusion (extracellular to periplasm) | L-Threonine [extracellular] → L-Threonine [cytosol] | several | - | - | -
L-phenylalanine transport via diffusion (extracellular to periplasm) | L-Phenylalanine [extracellular] → L-Phenylalanine [cytosol] | several | - | - | -
Alanine-Sodium Symporter | L-Alanine [extracellular] + Na+ [extracellular] → L-Alanine [cytosol] + Na+ [cytosol] | several | - | - | -
Trans-Rxnbwi-115362.Ce.Maizeexp.Gly_Gly | Glycine [extracellular] → Glycine [cytosol] | several | - | - | -

Subsystem: Transport